Carbohydrate Metabolism in an organism or community that the file does not name
Subsystem of SRR9220488.asm1 (Gibbons-Lab/2021_microbiome_course_data), a genome-scale metabolic model of an organism or community that the file does not name. It holds 12 reactions and 10 genes.
The model file names no subsystems; reactions are grouped by the subsystem or pathway that their identifiers have in BiGG, VMH, KEGG or MetaCyc, so a group may be only a fragment of its pathway.

- H2O + Lactose-6-phosphate <-> D-Galactose 6-phosphate + Beta-D-Glucose in the cytosol. 6-phospho-beta-galactosidase, encoded by k141_86_57.
- ATP + Beta-D-Glucose -> ADP + Beta D glucose 6 phosphate + H+ in the cytosol. ATP D-glucose 6-phosphotransferase, encoded by k141_353_2.
- D-Glucose <-> Beta-D-Glucose in the cytosol. Alpha-D-Glucose 1-epimerase, encoded by k141_158_3.
- Arbutin 6-phosphate + H2O -> Beta D glucose 6 phosphate + Hydroquinone in the cytosol. Arbutin 6-phosphate glucohydrolase, encoded by k141_291_65.
- Acetate + ATP -> Acetyl adenylate + Diphosphate in the cytosol. Acetate CoA ligase AMP-forming, encoded by k141_363_13.
- Acetyl adenylate + Coenzyme A <-> Acetyl-CoA + AMP in the cytosol. Acetyl adenylate CoA ligase AMP-forming, encoded by k141_363_13.
- Alpha D-glucose <-> D-Glucose in the cytosol. Aldose 1-epimerase (EC 5.1.3.3), encoded by k141_105_29. MetaNetX MNXR137960.
- ATP + D-Glucose -> ADP + D-Glucose 6-phosphate + H+ in the cytosol. Hexokinase (D-glucose:ATP), encoded by k141_353_2.
- ATP + D-Fructose -> ADP + D-Fructose 6-phosphate + H+ in the cytosol. Hexokinase (D-fructose:ATP), encoded by k141_475_117.
- ATP + Deamino-NAD+ + Ammonium -> AMP + Nicotinamide adenine dinucleotide + Diphosphate + H+ in the cytosol. NAD synthase (nh3), encoded by k141_554_158.
- ATP + D-Ribose -> ADP + Alpha-D-Ribose 5-phosphate + H+ in the cytosol. Ribokinase reversible, encoded by k141_299_91.
- ATP + D-Tagatose 6-phosphate -> ADP + D-Tagatose 1,6-biphosphate + H+ in the cytosol. Tagatose-6-phosphate kinase, encoded by k141_475_119.